Pathway: Metabolic pathways - Sporisorium graminicola (part 5 of 8)
KEGG pathway sgra01100
Organism: Sporisorium graminicola (Eukaryotes > Fungi > Basidiomycetes > Ustilaginomycetes)
The steps and any description are KEGG's general ones. This genome's genes are matched to them by orthology.

## Further reactions
- OPC6-CoA <=> trans-2-Enoyl-OPC6-CoA. OPC6-CoA + FAD <=> trans-2-Enoyl-OPC6-CoA + FADH2 (R07892, EC 1.3.3.6). Catalysed by acyl-CoA oxidase: EX895_003746, EX895_005062, EX895_005771.
- 3-Oxo-OPC6-CoA <=> OPC4-CoA. OPC4-CoA + Acetyl-CoA <=> CoA + 3-Oxo-OPC6-CoA (R07895, EC 2.3.1.16). Catalysed by acetyl-CoA acyltransferase 1: EX895_003922, EX895_005374, EX895_006138.
- OPC4-CoA <=> trans-2-Enoyl-OPC4-CoA. OPC4-CoA + FAD <=> trans-2-Enoyl-OPC4-CoA + FADH2 (R07896, EC 1.3.3.6). Catalysed by acyl-CoA oxidase: EX895_003746, EX895_005062, EX895_005771.
- 3-Oxo-OPC4-CoA <=> (+)-7-Isojasmonic acid CoA. (+)-7-Isojasmonic acid CoA + Acetyl-CoA <=> CoA + 3-Oxo-OPC4-CoA (R07899, EC 2.3.1.16). Catalysed by acetyl-CoA acyltransferase 1: EX895_003922, EX895_005374, EX895_006138.
- L-Phenylalanine <=> trans-Cinnamate. L-Phenylalanine <=> trans-Cinnamate + Ammonia (R00697, EC 4.3.1.24). Catalysed by phenylalanine ammonia-lyase: EX895_000098.
- 4-Coumarate <=> p-Coumaroyl-CoA. ATP + 4-Coumarate + CoA <=> AMP + Diphosphate + p-Coumaroyl-CoA (R01616, EC 6.2.1.12). Catalysed by 4-coumarate--CoA ligase: EX895_003209.
- Pyruvate <=> Oxaloacetate. ATP + Pyruvate + HCO3- <=> ADP + Orthophosphate + Oxaloacetate (R00344, EC 6.4.1.1). Catalysed by pyruvate carboxylase: EX895_006104.
- Citrate <=> Acetyl-CoA. ATP + Citrate + CoA <=> ADP + Orthophosphate + Acetyl-CoA + Oxaloacetate (R00352, EC 2.3.3.8). Catalysed by ATP citrate (pro-S)-lyase: EX895_006195.
- 2-Oxoglutarate <=> L-Glutamate. L-Glutamate + NADP+ + H2O <=> 2-Oxoglutarate + Ammonia + NADPH + H+ (R00248, EC 1.4.1.4). Catalysed by glutamate dehydrogenase (NADP+): EX895_001871.
- D-Erythrose 4-phosphate + Glycerone phosphate <=> Sedoheptulose 1,7-bisphosphate. Sedoheptulose 1,7-bisphosphate <=> Glycerone phosphate + D-Erythrose 4-phosphate (R01829, EC 4.1.2.13). Catalysed by fructose-bisphosphate aldolase, class II: EX895_000904.
- S-Adenosyl-L-methionine <=> S-Adenosylmethioninamine. S-Adenosyl-L-methionine + H+ <=> S-Adenosylmethioninamine + CO2 (R00178, EC 4.1.1.50). Catalysed by S-adenosylmethionine decarboxylase: EX895_006201.
- S-Adenosylmethioninamine <=> 5'-Methylthioadenosine. S-Adenosylmethioninamine + Putrescine <=> 5'-Methylthioadenosine + Spermidine (R01920, EC 2.5.1.16). Catalysed by spermidine synthase / saccharopine dehydrogenase (NADP+, L-glutamate-forming): EX895_003211.
- 5'-Methylthioadenosine <=> S-Methyl-5-thio-D-ribose 1-phosphate. 5'-Methylthioadenosine + Orthophosphate <=> Adenine + S-Methyl-5-thio-D-ribose 1-phosphate (R01402, EC 2.4.2.28). Catalysed by 5'-methylthioadenosine phosphorylase: EX895_000804.
- Uroporphyrinogen III <=> Precorrin 2. 2 S-Adenosyl-L-methionine + Uroporphyrinogen III <=> 2 S-Adenosyl-L-homocysteine + Precorrin 2 (R03194, EC 2.1.1.107). Catalysed by uroporphyrin-III C-methyltransferase: EX895_001433.
- Precorrin 2 <=> Sirohydrochlorin. Precorrin 2 + NAD+ <=> Sirohydrochlorin + NADH + H+ (R03947, EC 1.3.1.76). Catalysed by precorrin-2 dehydrogenase / sirohydrochlorin ferrochelatase: EX895_000687.
- Dolichyl phosphate D-mannose + [Protein]-L-serine <=> (Man)1 (Ser/Thr)1. Dolichyl phosphate D-mannose + [Protein]-L-serine <=> Dolichyl phosphate + G13027 (R07620, EC 2.4.1.109). Catalysed by dolichyl-phosphate-mannose-protein mannosyltransferase: EX895_002836, EX895_003170, EX895_003660.
- 3-Ketoglutaryl-[acp] methyl ester <=> 3-Hydroxyglutaryl-[acp] methyl ester. 3-Ketoglutaryl-[acp] methyl ester + NADPH + H+ <=> 3-Hydroxyglutaryl-[acp] methyl ester + NADP+ (R10116, EC 1.1.1.100). Catalysed by 3-oxoacyl-[acyl-carrier protein] reductase: EX895_003902.
- 3-Ketopimeloyl-[acp] methyl ester <=> 3-Hydroxypimeloyl-[acp] methyl ester. 3-Ketopimeloyl-[acp] methyl ester + NADPH + H+ <=> 3-Hydroxypimeloyl-[acp] methyl ester + NADP+ (R10120, EC 1.1.1.100). Catalysed by 3-oxoacyl-[acyl-carrier protein] reductase: EX895_003902.
- Uridine <=> alpha-D-Ribose 1-phosphate. Uridine + Orthophosphate <=> Uracil + alpha-D-Ribose 1-phosphate (R01876, EC 2.4.2.3). Catalysed by uridine phosphorylase: EX895_006476.
- Xylitol <=> D-Xylulose. Xylitol + NAD+ <=> D-Xylulose + NADH + H+ (R01896, EC 1.1.1.14, 1.1.1.9). Catalysed by L-iditol 2-dehydrogenase: EX895_000640; D-xylulose reductase: EX895_005002.
- D-Xylulose <=> D-Xylulose 5-phosphate. ATP + D-Xylulose <=> ADP + D-Xylulose 5-phosphate (R01639, EC 2.7.1.17). Catalysed by xylulokinase: EX895_004008.
- (GlcNAc)4 (Man)3 (Asn)1 <=> (GlcNAc)5 (Man)3 (Asn)1. UDP-N-acetyl-D-glucosamine + G00015 <=> UDP + G00019 (R05986, EC 2.4.1.144). Catalysed by beta-1,4-mannosyl-glycoprotein beta-1,4-N-acetylglucosaminyltransferase: EX895_004482.
- 5-Carboxy-2-pentenoyl-CoA <=> (3S)-3-Hydroxyadipyl-CoA. 5-Carboxy-2-pentenoyl-CoA + H2O <=> (3S)-3-Hydroxyadipyl-CoA (R06942, EC 4.2.1.17). Catalysed by enoyl-CoA hydratase: EX895_002522.
- (3S)-3-Hydroxyadipyl-CoA <=> 3-Oxoadipyl-CoA. (3S)-3-Hydroxyadipyl-CoA + NAD+ <=> 3-Oxoadipyl-CoA + NADH + H+ (R06941, EC 1.1.1.157, 1.1.1.35). Catalysed by 3-hydroxyacyl-CoA dehydrogenase: EX895_000276, EX895_006148; 3-hydroxybutyryl-CoA dehydrogenase: EX895_004961.
- Coproporphyrin III <=> Fe-coproporphyrin III. Fe-coproporphyrin III + 2 H+ <=> Coproporphyrin III + Fe2+ (R11329, EC 4.99.1.9). Catalysed by protoporphyrin/coproporphyrin ferrochelatase: EX895_006417.
- Oxaloacetate + Propanoyl-CoA <=> 2-Methylcitrate. 2-Methylcitrate + CoA <=> Propanoyl-CoA + Oxaloacetate + H2O (R00931, EC 2.3.3.5). Catalysed by 2-methylcitrate synthase: EX895_004421.
- 2-Methylcitrate <=> (Z)-But-2-ene-1,2,3-tricarboxylate. 2-Methylcitrate <=> (Z)-But-2-ene-1,2,3-tricarboxylate + H2O (R04424, EC 4.2.1.79). Catalysed by 2-methylcitrate dehydratase: EX895_004725.
- (2S,3R)-3-Hydroxybutane-1,2,3-tricarboxylate <=> Succinate. (2S,3R)-3-Hydroxybutane-1,2,3-tricarboxylate <=> Pyruvate + Succinate (R00409, EC 4.1.3.30). Catalysed by isocitrate/methylisocitrate lyase: EX895_002031, EX895_003978.
- D-Fructose 6-phosphate <=> D-Mannose 6-phosphate. D-Mannose 6-phosphate <=> D-Fructose 6-phosphate (R00772, EC 5.3.1.8). Catalysed by mannose-6-phosphate isomerase: EX895_003653.
- Oxaloacetate <=> L-Aspartate. L-Aspartate + 2-Oxoglutarate <=> Oxaloacetate + L-Glutamate (R00355, EC 2.6.1.1). Catalysed by aspartate aminotransferase, cytoplasmic: EX895_002128; aspartate aminotransferase, mitochondrial: EX895_000818.
- Pyruvate <=> L-Alanine. L-Alanine + 2-Oxoglutarate <=> Pyruvate + L-Glutamate (R00258, EC 2.6.1.2). Catalysed by alanine transaminase: EX895_001177.
- Glycine <=> 5-Aminolevulinate. Succinyl-CoA + Glycine <=> 5-Aminolevulinate + CoA + CO2 (R00830, EC 2.3.1.37). Catalysed by 5-aminolevulinate synthase: EX895_002603.
- Sirohydrochlorin <=> Siroheme. Siroheme + 2 H+ <=> Fe2+ + Sirohydrochlorin (R02864, EC 4.99.1.4). Catalysed by precorrin-2 dehydrogenase / sirohydrochlorin ferrochelatase: EX895_000687.
- Acetate <=> Acetyl-CoA. ATP + Acetate + CoA <=> AMP + Diphosphate + Acetyl-CoA (R00235, EC 6.2.1.1). Catalysed by acetyl-CoA synthetase: EX895_002495.
- 2-Amino-3-carboxymuconate semialdehyde <=> 2-Aminomuconate semialdehyde. 2-Amino-3-carboxymuconate semialdehyde <=> 2-Aminomuconate semialdehyde + CO2 (R04323, EC 4.1.1.45). Catalysed by aminocarboxymuconate-semialdehyde decarboxylase: EX895_002329.
- 2-Oxo-3-hydroxy-4-phosphobutanoate <=> O-Phospho-4-hydroxy-L-threonine. O-Phospho-4-hydroxy-L-threonine + 2-Oxoglutarate <=> 2-Oxo-3-hydroxy-4-phosphobutanoate + L-Glutamate (R05085, EC 2.6.1.52). Catalysed by phosphoserine aminotransferase: EX895_002891.
- L-Tryptophan <=> Tryptamine. L-Tryptophan <=> Tryptamine + CO2 (R00685, EC 4.1.1.105, 4.1.1.28). Catalysed by aromatic-L-amino-acid/L-tryptophan decarboxylase: EX895_003564.
- 2-trans,6-trans-Farnesal <=> Farnesoic acid. 2-trans,6-trans-Farnesal + NAD+ + H2O <=> Farnesoic acid + NADH + H+ (R08146, EC 1.2.1.3). Catalysed by aldehyde dehydrogenase (NAD+): EX895_004196, EX895_005160, EX895_005421, EX895_006496.
- L-Threonine <=> 2-Oxobutanoate. L-Threonine <=> 2-Oxobutanoate + Ammonia (R00996, EC 4.3.1.19). Catalysed by threonine dehydratase: EX895_004510.
- (Gal)1 (GlcNAc)2 (S)1 <=> (Gal)1 (GlcNAc)1 (S)1. G13074 + H2O <=> G01391 + N-Acetyl-D-glucosamine (R07809, EC 3.2.1.52). Catalysed by hexosaminidase: EX895_000921.
- (Gal)1 (GlcNAc)2 (S)2 <=> (Gal)1 (GlcNAc)1 (S)1. G13073 + H2O <=> G01391 + N-Acetyl-D-glucosamine 6-sulfate (R07810, EC 3.2.1.52). Catalysed by hexosaminidase: EX895_000921.
- L-Tyrosine <=> Tyramine. L-Tyrosine <=> Tyramine + CO2 (R00736, EC 4.1.1.28). Catalysed by aromatic-L-amino-acid/L-tryptophan decarboxylase: EX895_003564.
- Ammonia <=> L-Glutamine. ATP + L-Glutamate + Ammonia <=> ADP + Orthophosphate + L-Glutamine (R00253, EC 6.3.1.2). Catalysed by glutamine synthetase: EX895_005139, EX895_006500.
- (2R)-3-Sulfolactate <=> 3-Sulfopyruvate. (2R)-3-Sulfolactate + NAD+ <=> 3-Sulfopyruvate + NADH + H+ (R07136, EC 1.1.1.37). Catalysed by malate dehydrogenase: EX895_000631, EX895_005748.
- Homogentisate <=> 4-Maleylacetoacetate. Homogentisate + Oxygen <=> 4-Maleylacetoacetate (R02519, EC 1.13.11.5). Catalysed by homogentisate 1,2-dioxygenase: EX895_001521, EX895_001903.
- 4-Fumarylacetoacetate <=> Acetoacetate + Fumarate. Acetoacetate + Fumarate <=> 4-Fumarylacetoacetate + H2O (R01364, EC 3.7.1.2). Catalysed by fumarylacetoacetase: EX895_001905, EX895_003450.
- Pantothenate <=> D-4'-Phosphopantothenate. ATP + Pantothenate <=> ADP + D-4'-Phosphopantothenate (R03018, EC 2.7.1.33). Catalysed by type II pantothenate kinase: EX895_003749.
- D-4'-Phosphopantothenate <=> (R)-4'-Phosphopantothenoyl-L-cysteine. ATP + D-4'-Phosphopantothenate + L-Cysteine <=> AMP + Diphosphate + (R)-4'-Phosphopantothenoyl-L-cysteine (R04230, EC 6.3.2.51). Catalysed by phosphopantothenate---cysteine ligase (ATP): EX895_001139.
- Dephospho-CoA <=> CoA. ATP + Dephospho-CoA <=> ADP + CoA (R00130, EC 2.7.1.24). Catalysed by dephospho-CoA kinase: EX895_005763.
- 3-Aminopropanal <=> beta-Alanine. 3-Aminopropanal + NAD+ + H2O <=> beta-Alanine + NADH + H+ (R00904, EC 1.2.1.3). Catalysed by aldehyde dehydrogenase (NAD+): EX895_004196, EX895_005160, EX895_005421, EX895_006496; aldehyde dehydrogenase family 7 member A1: EX895_001107.
- 8-Amino-7-(carboxyamino)nonanoate <=> Dethiobiotin. 8-Amino-7-(carboxyamino)nonanoate + ATP <=> Dethiobiotin + ADP + Orthophosphate (R12934, EC 6.3.3.3). Catalysed by bifunctional dethiobiotin synthetase / spermidine---8-amino-7-oxononanoate transaminase: EX895_001765.
- S-(Hercyn-2-yl)-L-cysteine S-oxide <=> Ergothioneine. S-(Hercyn-2-yl)-L-cysteine S-oxide + Reduced acceptor <=> Ergothioneine + Pyruvate + Ammonia + Acceptor (R11023, EC 4.4.1.36). Catalysed by hercynylcysteine S-oxide lyase: EX895_001576.
- N-Acetyl-alpha-D-galactosamine 1-phosphate <=> UDP-N-acetyl-D-galactosamine. UTP + N-Acetyl-alpha-D-galactosamine 1-phosphate <=> Diphosphate + UDP-N-acetyl-D-galactosamine (R10183, EC 2.7.7.83). Catalysed by UDP-N-acetylglucosamine/UDP-N-acetylgalactosamine diphosphorylase: EX895_001783.
- Lycopene <=> gamma-Carotene (R05341, EC 5.5.1.19). Catalysed by 15-cis-phytoene synthase / lycopene beta-cyclase: EX895_004664.
- 1D-myo-Inositol 3-phosphate <=> myo-Inositol. 1D-myo-Inositol 3-phosphate + H2O <=> myo-Inositol + Orthophosphate (R01187, EC 3.1.3.25). Catalysed by myo-inositol-1(or 4)-monophosphatase: EX895_005408.
- Glycerone <=> Glycerone phosphate. ATP + Glycerone <=> ADP + Glycerone phosphate (R01011, EC 2.7.1.29). Catalysed by triose/dihydroxyacetone kinase / FAD-AMP lyase (cyclizing): EX895_000133.
- 5-Hydroxy-L-tryptophan <=> Serotonin. 5-Hydroxy-L-tryptophan <=> Serotonin + CO2 (R02701, EC 4.1.1.28). Catalysed by aromatic-L-amino-acid/L-tryptophan decarboxylase: EX895_003564.
- (S)-Malate <=> Pyruvate + CO2. (S)-Malate + NADP+ <=> Pyruvate + CO2 + NADPH + H+ (R00216, EC 1.1.1.40). Catalysed by malate dehydrogenase (oxaloacetate-decarboxylating)(NADP+): EX895_003379.
- D-erythro-3-Methylmalate <=> 2-Oxobutanoate. 2-Oxobutanoate + CO2 + NADH + H+ <=> D-erythro-3-Methylmalate + NAD+ (R00994, EC 1.1.1.85). Catalysed by 3-isopropylmalate dehydrogenase: EX895_002962, EX895_005964.
- 2,5-Dioxopentanoate <=> 2-Oxoglutarate. 2,5-Dioxopentanoate + NADP+ + H2O <=> 2-Oxoglutarate + NADPH + H+ (R00264, EC 1.2.1.3). Catalysed by aldehyde dehydrogenase (NAD+): EX895_004196, EX895_005160, EX895_005421, EX895_006496.
- 5-(2-Hydroxyethyl)-4-methylthiazole <=> 4-Methyl-5-(2-phosphooxyethyl)thiazole. ATP + 5-(2-Hydroxyethyl)-4-methylthiazole <=> ADP + 4-Methyl-5-(2-phosphooxyethyl)thiazole (R04448, EC 2.7.1.50). Catalysed by thiamine-phosphate diphosphorylase / hydroxyethylthiazole kinase: EX895_005265.
- 4-Amino-5-hydroxymethyl-2-methylpyrimidine <=> 4-Amino-2-methyl-5-(phosphooxymethyl)pyrimidine. ATP + 4-Amino-5-hydroxymethyl-2-methylpyrimidine <=> ADP + 4-Amino-2-methyl-5-(phosphooxymethyl)pyrimidine (R03471, EC 2.7.1.49). Catalysed by hydroxymethylpyrimidine/phosphomethylpyrimidine kinase / thiaminase: EX895_006543.
- 4-Amino-5-hydroxymethyl-2-methylpyrimidine diphosphate + 4-Methyl-5-(2-phosphooxyethyl)thiazole <=> Thiamin monophosphate. 4-Amino-5-hydroxymethyl-2-methylpyrimidine diphosphate + 4-Methyl-5-(2-phosphooxyethyl)thiazole <=> Diphosphate + Thiamin monophosphate (R03223, EC 2.5.1.3). Catalysed by thiamine-phosphate diphosphorylase / hydroxyethylthiazole kinase: EX895_005265.
- gamma-Carotene <=> beta-Carotene (R03824, EC 5.5.1.19). Catalysed by 15-cis-phytoene synthase / lycopene beta-cyclase: EX895_004664.
- Phenylpyruvate <=> L-Phenylalanine. L-Phenylalanine + 2-Oxoglutarate <=> Phenylpyruvate + L-Glutamate (R00694, EC 2.6.1.1, 2.6.1.9). Catalysed by histidinol-phosphate aminotransferase: EX895_002387; aspartate aminotransferase, cytoplasmic: EX895_002128; aspartate aminotransferase, mitochondrial: EX895_000818.
- S-Adenosyl-L-methionine <=> 1-Aminocyclopropane-1-carboxylate. S-Adenosyl-L-methionine <=> 1-Aminocyclopropane-1-carboxylate + 5'-Methylthioadenosine (R00179, EC 4.4.1.14). Catalysed by 1-aminocyclopropane-1-carboxylate synthase: EX895_002710.
- Pectate <=> Digalacturonate. Pectate + H2O <=> Digalacturonate + Pectate (R02360, EC 3.2.1.15). Catalysed by polygalacturonase: EX895_005162.
- Choline <=> Choline phosphate. ATP + Choline <=> ADP + Choline phosphate (R01021, EC 2.7.1.32). Catalysed by choline kinase: EX895_000271.
- CDP-ethanolamine <=> Phosphatidylethanolamine. CDP-ethanolamine + 1,2-Diacyl-sn-glycerol <=> CMP + Phosphatidylethanolamine (R02057, EC 2.7.8.1). Catalysed by ethanolaminephosphotransferase: EX895_006092.
- L-Glutamate 5-semialdehyde <=> L-Glutamate. L-Glutamate 5-semialdehyde + NADP+ + H2O <=> L-Glutamate + NADPH + H+ (R13148, EC 1.2.1.88). Catalysed by 1-pyrroline-5-carboxylate dehydrogenase: EX895_005960.
- UDP-glucuronate <=> UDP-D-xylose. UDP-glucuronate <=> UDP-D-xylose + CO2 (R01384, EC 4.1.1.35). Catalysed by UDP-glucuronate decarboxylase: EX895_001850.
- myo-Inositol <=> D-Glucuronate. myo-Inositol + Oxygen <=> D-Glucuronate + H2O (R01184, EC 1.13.99.1). Catalysed by inositol oxygenase: EX895_000047.
- O-Acetyl-L-serine + Hydrogen sulfide <=> L-Cysteine. O-Acetyl-L-serine + Hydrogen sulfide <=> L-Cysteine + Acetate (R00897, EC 2.5.1.47). Catalysed by cysteine synthase: EX895_004726, EX895_005079; O-acetylhomoserine/O-acetylserine sulfhydrylase: EX895_002943.
- N-Acylsphingosine <=> Glucosylceramide. UDP-glucose + N-Acylsphingosine <=> UDP + Glucosylceramide (R01497, EC 2.4.1.80). Catalysed by ceramide glucosyltransferase: EX895_002062.
- Betaine aldehyde <=> Betaine. Betaine aldehyde + NAD+ + H2O <=> Betaine + NADH + 2 H+ (R02565, EC 1.2.1.8). Catalysed by aldehyde dehydrogenase family 7 member A1: EX895_001107.
- Betaine aldehyde <=> Betaine. Betaine aldehyde + NADP+ + H2O <=> Betaine + NADPH + 2 H+ (R02566, EC 1.2.1.8). Catalysed by aldehyde dehydrogenase family 7 member A1: EX895_001107.
- UDP-alpha-D-galactose <=> UDP-alpha-D-galactofuranose (R00505, EC 5.4.99.9). Catalysed by UDP-galactopyranose mutase: EX895_002470.
- Hexadecanoic acid <=> Palmitoyl-CoA. ATP + Hexadecanoic acid + CoA <=> AMP + Palmitoyl-CoA + Diphosphate (R01280, EC 6.2.1.3). Catalysed by long-chain-fatty-acid---CoA ligase: EX895_001171, EX895_002818.
- Ubiquinone + NADH + H+ => Ubiquinol + NAD+. Ubiquinone + NADH + H+ + 4 H+ <=> Ubiquinol + NAD+ + 4 H+ (R11945, EC 7.1.1.2). Catalysed by NADH dehydrogenase (ubiquinone) Fe-S protein 1: EX895_000353; NADH dehydrogenase (ubiquinone) Fe-S protein 2: EX895_005744; NADH dehydrogenase (ubiquinone) Fe-S protein 3: EX895_003759; NADH dehydrogenase (ubiquinone) Fe-S protein 7: EX895_003291; NADH dehydrogenase (ubiquinone) Fe-S protein 8: EX895_000857; NADH dehydrogenase (ubiquinone) flavoprotein 1: EX895_000950; NADH dehydrogenase (ubiquinone) flavoprotein 2: EX895_000858.
- Ubiquinone + Succinate <=> Ubiquinol + Fumarate (R13223, EC 1.3.5.1). Catalysed by succinate dehydrogenase (ubiquinone) flavoprotein subunit: EX895_006026; succinate dehydrogenase (ubiquinone) iron-sulfur subunit: EX895_006362.
- D-Ribose 5-phosphate <=> 5-Phospho-alpha-D-ribose 1-diphosphate. ATP + D-Ribose 5-phosphate <=> AMP + 5-Phospho-alpha-D-ribose 1-diphosphate (R01049, EC 2.7.6.1). Catalysed by ribose-phosphate pyrophosphokinase: EX895_003561, EX895_005557.
- (Glc)3 (GlcNAc)2 (Man)9 (PP-Dol)1 + Protein asparagine <=> Dolichyl diphosphate + (Glc)3 (GlcNAc)2 (Man)9 (Asn)1. Protein asparagine + G00008 <=> Dolichyl diphosphate + G00009 (R05976, EC 2.4.99.18). Catalysed by dolichyl-diphosphooligosaccharide---protein glycosyltransferase: EX895_003041; dolichyl-diphosphooligosaccharide---protein glycosyltransferase subunit 1 (ribophorin I): EX895_002786; dolichyl-diphosphooligosaccharide---protein glycosyltransferase subunit 2 (ribophorin II): EX895_005894; dolichyl-diphosphooligosaccharide---protein glycosyltransferase subunit DAD1/OST2: EX895_002672; dolichyl-diphosphooligosaccharide---protein glycosyltransferase subunit 3/6: EX895_001650; dolichyl-diphosphooligosaccharide---protein glycosyltransferase subunit DDOST/WBP1: EX895_002541.
- ADP + Orthophosphate <=> ATP + H2O. ATP + H2O <=> ADP + Orthophosphate (R00086, EC 3.6.1.5). Catalysed by Golgi apyrase: EX895_006213.
- D-Ribose 5-phosphate + D-Glyceraldehyde 3-phosphate + L-Glutamine <=> Pyridoxal phosphate. D-Ribose 5-phosphate + D-Glyceraldehyde 3-phosphate + L-Glutamine <=> Pyridoxal phosphate + L-Glutamate + 3 H2O + Orthophosphate (R10089, EC 4.3.3.6). Catalysed by pyridoxal 5'-phosphate synthase pdxS subunit: EX895_001253; pyridoxal 5'-phosphate synthase pdxT subunit: EX895_003723.
- 3-Dehydroshikimate <=> 3,4-Dihydroxybenzoate. 3-Dehydroshikimate <=> 3,4-Dihydroxybenzoate + H2O (R01627, EC 4.2.1.118). Catalysed by 3-dehydroshikimate dehydratase: EX895_000009, EX895_002616, EX895_003153.
- Anhydromevalonyl-CoA + N5-Hydroxy-L-ornithine <=> N5-Anhydromevalonyl-N5-hydroxy-L-ornithine. N5-Hydroxy-L-ornithine + Anhydromevalonyl-CoA <=> N5-Anhydromevalonyl-N5-hydroxy-L-ornithine + CoA (R13753, EC 2.3.1.-). Catalysed by N5-hydroxy-L-ornithine N5-transacylase: EX895_000060, EX895_001895.
- 3-Oxostearoyl-[acp] <=> (3R)-3-Hydroxyoctadecanoyl-[acyl-carrier protein]. 3-Oxostearoyl-[acp] + NADPH + H+ <=> (3R)-3-Hydroxyoctadecanoyl-[acyl-carrier protein] + NADP+ (R07763, EC 1.1.1.100). Catalysed by 3-oxoacyl-[acyl-carrier protein] reductase: EX895_003902.
- Octanoic acid <=> [Lipoyl-carrier protein E2]-N6-octanoyl-L-lysine. ATP + Octanoic acid + Lipoyl-carrier protein E2 <=> [Lipoyl-carrier protein E2]-N6-octanoyl-L-lysine + AMP + Diphosphate (R12429, EC 6.3.1.20). Catalysed by lipoate---protein ligase: EX895_001102.
- Hexadecanoic acid <=> Palmitoyl-CoA. Palmitoyl-CoA + H2O <=> CoA + Hexadecanoic acid (R01274, EC 3.1.2.22). Catalysed by palmitoyl-protein thioesterase: EX895_002646.
- Retinol <=> Retinal. Retinol + NAD+ <=> Retinal + NADH + H+ (R02124, EC 1.1.1.1). Catalysed by S-(hydroxymethyl)glutathione dehydrogenase / alcohol dehydrogenase: EX895_003730; alcohol dehydrogenase, propanol-preferring: EX895_004075, EX895_005443.
- Hexadecanoic acid <=> 16-Hydroxypalmitate. Hexadecanoic acid + [Reduced NADPH---hemoprotein reductase] + Oxygen <=> 16-Hydroxypalmitate + [Oxidized NADPH---hemoprotein reductase] + H2O (R09451, EC 1.14.14.80). Catalysed by long-chain fatty acid omega-monooxygenase: EX895_002629.
- Hexadecanoyl-[acp] <=> Palmitoyl-CoA. Hexadecanoyl-[acp] + CoA <=> Palmitoyl-CoA + Acyl-carrier protein (R10700, EC 2.3.1.86). Catalysed by fatty acid synthase subunit beta, fungi type: EX895_002632.
- Acetoacetyl-CoA <=> Acetoacetate. Succinyl-CoA + Acetoacetate <=> Succinate + Acetoacetyl-CoA (R00410, EC 2.8.3.5). Catalysed by 3-oxoacid CoA-transferase: EX895_005319.
- Acetoacetyl-CoA <=> Acetoacetate. ATP + Acetoacetate + CoA <=> AMP + Diphosphate + Acetoacetyl-CoA (R01357, EC 6.2.1.16). Catalysed by acetoacetyl-CoA synthetase: EX895_000514, EX895_004528.
- Acetoacetyl-CoA <=> (S)-3-Hydroxybutanoyl-CoA. (S)-3-Hydroxybutanoyl-CoA + NADP+ <=> Acetoacetyl-CoA + NADPH + H+ (R01976, EC 1.1.1.157). Catalysed by 3-hydroxybutyryl-CoA dehydrogenase: EX895_004961.
- Episterol <=> 5,7,24(28)-Ergostatrienol. Episterol + 2 Ferrocytochrome b5 + Oxygen + 2 H+ <=> 5,7,24(28)-Ergostatrienol + 2 Ferricytochrome b5 + 2 H2O (R07505). Catalysed by Delta7-sterol 5-desaturase: EX895_006565.
- Carnosine <=> beta-Alanyl-N(pi)-methyl-L-histidine. S-Adenosyl-L-methionine + Carnosine <=> S-Adenosyl-L-homocysteine + beta-Alanyl-N(pi)-methyl-L-histidine (R02144, EC 2.1.1.22). Catalysed by carnosine N-methyltransferase: EX895_002478.
- 3-Oxopropanoate <=> beta-Alanine. beta-Alanine + 2-Oxoglutarate <=> 3-Oxopropanoate + L-Glutamate (R00908, EC 2.6.1.19). Catalysed by 4-aminobutyrate aminotransferase: EX895_006094; 4-aminobutyrate aminotransferase / (S)-3-amino-2-methylpropionate transaminase: EX895_006128.
- Propanoyl-CoA <=> 2-Methylacetoacetyl-CoA. Propanoyl-CoA + Acetyl-CoA <=> CoA + 2-Methylacetoacetyl-CoA (R00927, EC 2.3.1.16). Catalysed by acetyl-CoA acyltransferase 2: EX895_005549; acetyl-CoA acyltransferase 1: EX895_003922, EX895_005374, EX895_006138.
- Propanoyl-CoA <=> Enzyme N6-(S-propyldihydrolipoyl)lysine. Propanoyl-CoA + Enzyme N6-(dihydrolipoyl)lysine <=> CoA + Enzyme N6-(S-propyldihydrolipoyl)lysine (R10998, EC 2.3.1.168). Catalysed by 2-oxoisovalerate dehydrogenase E2 component (dihydrolipoyl transacylase): EX895_005858.
- L-Glutamate <=> L-Glutamine. L-Glutamine + H2O <=> L-Glutamate + Ammonia (R00256, EC 6.3.5.5). Catalysed by carbamoyl-phosphate synthase large subunit: EX895_003711; carbamoyl-phosphate synthase small subunit: EX895_004661; carbamoyl-phosphate synthase / aspartate carbamoyltransferase: EX895_006517.
- 2-Oxoglutaramate <=> 2-Oxoglutarate. 2-Oxoglutaramate + H2O <=> 2-Oxoglutarate + Ammonia (R00269, EC 3.5.1.3). Catalysed by omega-amidase: EX895_002576.
- 2-Oxoglutarate <=> L-Glutamate. 2 L-Glutamate + NAD+ <=> L-Glutamine + 2-Oxoglutarate + NADH + H+ (R00093, EC 1.4.1.14). Catalysed by glutamate synthase (NADH): EX895_001280.
- L-Glutamate <=> (S)-1-Pyrroline-5-carboxylate. (S)-1-Pyrroline-5-carboxylate + NAD+ + 2 H2O <=> L-Glutamate + NADH + H+ (R00707, EC 1.2.1.88). Catalysed by 1-pyrroline-5-carboxylate dehydrogenase: EX895_005960.
- 2-Oxoglutarate <=> L-Glutamate. L-Glutamate + NAD+ + H2O <=> 2-Oxoglutarate + Ammonia + NADH + H+ (R00243, EC 1.4.1.2). Catalysed by glutamate dehydrogenase: EX895_003467.
- Glycine + 2-Oxoglutarate <=> Glyoxylate + L-Glutamate. Glycine + H2O + Oxygen <=> Glyoxylate + Ammonia + Hydrogen peroxide (R00366, EC 1.4.3.3). Catalysed by D-amino-acid oxidase: EX895_002684, EX895_006053.
- Glyoxylate <=> Glycolate. Glycolate + NADP+ <=> Glyoxylate + NADPH + H+ (R00465, EC 1.1.1.79). Catalysed by glyoxylate/hydroxypyruvate reductase: EX895_001497, EX895_002580.
- Glyoxylate <=> (4R)-4-Hydroxy-2-oxoglutarate. (4R)-4-Hydroxy-2-oxoglutarate <=> Pyruvate + Glyoxylate (R00471, EC 4.1.3.16). Catalysed by 4-hydroxy-2-oxoglutarate aldolase: EX895_005464.
- (4R)-4-Hydroxy-2-oxoglutarate <=> L-erythro-4-Hydroxyglutamate. L-erythro-4-Hydroxyglutamate + 2-Oxoglutarate <=> (4R)-4-Hydroxy-2-oxoglutarate + L-Glutamate (R05052, EC 2.6.1.1). Catalysed by aspartate aminotransferase, cytoplasmic: EX895_002128; aspartate aminotransferase, mitochondrial: EX895_000818.
- L-erythro-4-Hydroxyglutamate <=> L-1-Pyrroline-3-hydroxy-5-carboxylate. L-1-Pyrroline-3-hydroxy-5-carboxylate + NAD+ + 2 H2O <=> L-erythro-4-Hydroxyglutamate + NADH + H+ (R04444, EC 1.2.1.88). Catalysed by 1-pyrroline-5-carboxylate dehydrogenase: EX895_005960.
- L-erythro-4-Hydroxyglutamate <=> L-1-Pyrroline-3-hydroxy-5-carboxylate. L-1-Pyrroline-3-hydroxy-5-carboxylate + NADP+ + 2 H2O <=> L-erythro-4-Hydroxyglutamate + NADPH + H+ (R04445, EC 1.2.1.88). Catalysed by 1-pyrroline-5-carboxylate dehydrogenase: EX895_005960.
- L-erythro-4-Hydroxyglutamate <=> L-4-Hydroxyglutamate semialdehyde. L-erythro-4-Hydroxyglutamate + NADH + H+ <=> L-4-Hydroxyglutamate semialdehyde + NAD+ + H2O (R05051, EC 1.2.1.88). Catalysed by 1-pyrroline-5-carboxylate dehydrogenase: EX895_005960.
- L-Serine + Glyoxylate <=> Glycine + Hydroxypyruvate. L-Serine + Pyruvate <=> Hydroxypyruvate + L-Alanine (R00585, EC 2.6.1.51). Catalysed by alanine-glyoxylate transaminase / serine-glyoxylate transaminase / serine-pyruvate transaminase: EX895_005286.
- Pyridoxine <=> Pyridoxine phosphate. ATP + Pyridoxine <=> ADP + Pyridoxine phosphate (R01909, EC 2.7.1.35). Catalysed by pyridoxine kinase: EX895_005326.
- Pyridoxine <=> Pyridoxine phosphate. Pyridoxine + Orthophosphate <=> Pyridoxine phosphate + H2O (R01911, EC 3.1.3.74). Catalysed by pyridoxal phosphate phosphatase PHOSPHO2: EX895_004599.
- Glycine <=> L-Threonine. L-Threonine <=> Glycine + Acetaldehyde (R00751, EC 4.1.2.48). Catalysed by threonine aldolase: EX895_000387.
- alpha-Aminopropiononitrile <=> Alanine. alpha-Aminopropiononitrile + 2 H2O <=> Alanine + Ammonia (R03542, EC 3.5.5.1). Catalysed by nitrilase: EX895_005778.
- gamma-Amino-gamma-cyanobutanoate <=> Glutamate. gamma-Amino-gamma-cyanobutanoate + 2 H2O <=> Glutamate + Ammonia (R01887, EC 3.5.5.1). Catalysed by nitrilase: EX895_005778.
- 3-Cyano-L-alanine <=> L-Aspartate. 3-Cyano-L-alanine + 2 H2O <=> L-Aspartate + Ammonia (R00486, EC 3.5.5.4). Catalysed by beta-cyano-L-alanine hydratase/nitrilase: EX895_006428.
- Pyruvate <=> (S)-Lactate. (S)-Lactate + 2 Ferricytochrome c <=> Pyruvate + 2 Ferrocytochrome c + 2 H+ (R00196, EC 1.1.2.3). Catalysed by L-lactate dehydrogenase (cytochrome): EX895_000148, EX895_000222.
- (S)-Lactate <=> Acetate. (S)-Lactate + Oxygen <=> Acetate + CO2 + H2O (R00319, EC 1.13.12.4). Catalysed by lactate 2-monooxygenase: EX895_002072.
- Acetate <=> Acetyl adenylate. ATP + Acetate <=> Diphosphate + Acetyl adenylate (R00316, EC 6.2.1.1). Catalysed by acetyl-CoA synthetase: EX895_002495.
- Acetyl adenylate <=> Acetyl-CoA. Acetyl adenylate + CoA <=> AMP + Acetyl-CoA (R00236, EC 6.2.1.1). Catalysed by acetyl-CoA synthetase: EX895_002495.
- Acetaldehyde <=> Acetate. Acetaldehyde + NAD+ + H2O <=> Acetate + NADH + H+ (R00710, EC 1.2.1.3). Catalysed by aldehyde dehydrogenase (NAD+): EX895_004196, EX895_005160, EX895_005421, EX895_006496; aldehyde dehydrogenase family 7 member A1: EX895_001107.
- Pyruvate <=> (R)-Lactate. (R)-Lactate + 2 Ferricytochrome c <=> Pyruvate + 2 Ferrocytochrome c + 2 H+ (R00197, EC 1.1.2.4). Catalysed by D-lactate dehydrogenase (cytochrome): EX895_006187.
- Pyruvate <=> Acetyl-CoA. Pyruvate + CoA + NAD+ <=> Acetyl-CoA + CO2 + NADH + H+ (R00209, EC 1.2.1.104). Catalysed by pyruvate dehydrogenase E1 component subunit alpha: EX895_001284; pyruvate dehydrogenase E1 component subunit beta: EX895_003583; dihydrolipoyl dehydrogenase: EX895_004792; pyruvate dehydrogenase E2 component (dihydrolipoyllysine-residue acetyltransferase): EX895_000817.
- Pyruvate <=> L-Cysteine. L-Cysteine + H2O <=> Hydrogen sulfide + Pyruvate + Ammonia (R00782, EC 4.4.1.1). Catalysed by cystathionine gamma-lyase: EX895_006243.
- L-Cystine <=> Thiocysteine. L-Cystine + H2O <=> Pyruvate + Ammonia + Thiocysteine (R02408, EC 4.4.1.1). Catalysed by cystathionine gamma-lyase: EX895_006243.
- L-Cysteate <=> 3-Sulfopyruvate. L-Cysteate + 2-Oxoglutarate <=> 3-Sulfopyruvate + L-Glutamate (R02433, EC 2.6.1.1). Catalysed by aspartate aminotransferase, cytoplasmic: EX895_002128; aspartate aminotransferase, mitochondrial: EX895_000818.
- Pyruvate <=> Mercaptopyruvate. Mercaptopyruvate + Thioredoxin <=> Hydrogen sulfide + Pyruvate + Thioredoxin disulfide (R03105, EC 2.8.1.2). Catalysed by thiosulfate/3-mercaptopyruvate sulfurtransferase: EX895_000077.
- 3-Sulfinylpyruvate <=> 3-Sulfino-L-alanine. 3-Sulfino-L-alanine + 2-Oxoglutarate <=> 3-Sulfinylpyruvate + L-Glutamate (R02619, EC 2.6.1.1). Catalysed by aspartate aminotransferase, cytoplasmic: EX895_002128; aspartate aminotransferase, mitochondrial: EX895_000818.
- L-Cysteine + [Enzyme]-cysteine <=> [Enzyme]-S-sulfanylcysteine. [Enzyme]-cysteine + L-Cysteine <=> [Enzyme]-S-sulfanylcysteine + L-Alanine (R07460, EC 2.8.1.7). Catalysed by cysteine desulfurase: EX895_002779.
- 3-Sulfino-L-alanine <=> Hypotaurine. 3-Sulfino-L-alanine <=> Hypotaurine + CO2 (R02466, EC 4.1.1.15). Catalysed by glutamate decarboxylase: EX895_003545, EX895_004981.
- Taurine <=> L-Cysteate. L-Cysteate <=> Taurine + CO2 (R01682, EC 4.1.1.15). Catalysed by glutamate decarboxylase: EX895_003545, EX895_004981.
- Pyruvate <=> (R)-Lactate. Pyruvate + (R)-2-Hydroxyglutarate <=> (R)-Lactate + 2-Oxoglutarate (R11593, EC 1.1.99.40). Catalysed by (R)-2-hydroxyglutarate---pyruvate transhydrogenase: EX895_001713.
- Mercaptopyruvate <=> L-Cysteine. L-Cysteine + 2-Oxoglutarate <=> Mercaptopyruvate + Glutamate (R00896, EC 2.6.1.1). Catalysed by aspartate aminotransferase, cytoplasmic: EX895_002128; aspartate aminotransferase, mitochondrial: EX895_000818.
- Phosphoenolpyruvate <=> Pyruvate. Nucleoside triphosphate + Pyruvate <=> NDP + Phosphoenolpyruvate (R02320, EC 2.7.1.40). Catalysed by pyruvate kinase: EX895_000182.
- Glyoxylate <=> Glycolate. Glycolate + NAD+ <=> Glyoxylate + NADH + H+ (R00717, EC 1.1.1.26). Catalysed by glyoxylate reductase: EX895_001932, EX895_006119.
- 2-Oxoglutarate <=> Succinyl-CoA. 2-Oxoglutarate + CoA + NAD+ <=> Succinyl-CoA + CO2 + NADH + H+ (R08549, EC 1.2.1.105). Catalysed by 2-oxoglutarate dehydrogenase E1 component: EX895_002405; dihydrolipoyl dehydrogenase: EX895_004792; 2-oxoglutarate dehydrogenase E2 component (dihydrolipoamide succinyltransferase): EX895_004315.
- trans,trans-Farnesyl diphosphate <=> Squalene. 2 trans,trans-Farnesyl diphosphate + NADPH + H+ <=> Squalene + 2 Diphosphate + NADP+ (R06223, EC 2.5.1.21). Catalysed by farnesyl-diphosphate farnesyltransferase: EX895_002326.
- Lanosterol <=> 4,4-Dimethyl-5alpha-cholesta-8,14,24-trien-3beta-ol. Lanosterol + 6 Reduced ferredoxin + 6 H+ + 3 Oxygen <=> 4,4-Dimethyl-5alpha-cholesta-8,14,24-trien-3beta-ol + Formate + 6 Oxidized ferredoxin + 4 H2O (R12323, EC 1.14.15.36). Catalysed by sterol 14alpha-demethylase: EX895_001104.
